One subsystem of Path2Models BMID000000142537, a genome-scale metabolic model of Escherichia coli (strain 'clone D i2'): 33 reactions and 37 genes.
The model assigns no subsystems; reactions are grouped by the KEGG pathway of their KEGG reaction, so a group may be only a fragment of its pathway. Arrows are two-way because the pipeline did not curate directions.

1. ATP:L-aspartate 4-phosphotransferase, EC 2.7.2.4
   ATP + L-aspartate(1-) <=> 4-phosphonato-L-aspartic acid(2-) + ADP  (intracellular)
   Genes: i02_0001 or i02_4485 or i02_4579

2. L-Aspartate-4-semialdehyde:NADP+ oxidoreductase (phosphorylating), EC 1.2.1.11
   H(+) + 4-phosphonato-L-aspartic acid(2-) + NADPH <=> L-aspartate 4-semialdehyde + NADP(+) + phosphate  (intracellular)
   Genes: i02_3891

3. L-Homoserine:NAD+ oxidoreductase, EC 1.1.1.3
   H(+) + NADH(2-) + L-aspartate 4-semialdehyde <=> L-homoserine zwitterion + NAD(+)  (intracellular)
   Genes: i02_0001 or i02_4485

4. ATP:L-homoserine O-phosphotransferase, EC 2.7.1.39
   H(+) + O-phosphonato-L-homoserine(2-) + ADP <=> ATP + L-homoserine zwitterion  (intracellular)
   Genes: i02_0002

5. L-homoserine:NADP+ oxidoreductase, EC 1.1.1.3
   H(+) + L-aspartate 4-semialdehyde + NADPH <=> L-homoserine zwitterion + NADP(+)  (intracellular)
   Genes: i02_0001 or i02_4485

6. p-Cumic alcohol:NADP+ oxidoreductase, EC 1.2.1.8
   H2O + betaine aldehyde + NADP(+) <=> 2 H(+) + betaine + NADPH  (intracellular)
   Genes: i02_0417

7. p-cumic alcohol:NAD+ oxidoreductase, EC 1.2.1.3, 1.2.1.8
   H2O + betaine aldehyde + NAD(+) <=> 2 H(+) + NADH(2-) + betaine  (intracellular)
   Genes: i02_0417

8. Trimethylaminoacetate:L-homosysteine S-methyltransferase, EC 2.1.1.5
   homocysteine zwitterion + betaine <=> N,N-dimethylglycine zwitterion + L-methionine zwitterion  (intracellular)
   Genes: i02_4346 or i02_4565

9. 3-Phospho-D-glycerate:NAD+ 2-oxidoreductase, EC 1.1.1.95
   H(+) + NADH(2-) + 3-phospho-hydroxypyruvate <=> 3-phospho-D-glycerate + NAD(+)  (intracellular)
   Genes: i02_3127 or i02_3214

10. 2-Phospho-D-glycerate 2,3-phosphomutase, EC 5.4.2.1, 5.4.2.4
   3-phospho-D-glycerate <=> 2-phospho-D-glycerate  (intracellular)
   Genes: i02_0798 or i02_4101 or i02_4995

11. ATP:(R)-glycerate 3-phosphotransferase, EC 2.7.1.31
   H(+) + 3-phospho-D-glycerate + ADP <=> D-glycerate + ATP  (intracellular)
   Genes: i02_0604 or i02_3568

12. D-Glycerate:NAD+ 2-oxidoreductase, EC 1.1.1.26, 1.1.1.29, 1.1.1.79, 1.1.1.81
   H(+) + NADH(2-) + 3-hydroxypyruvate <=> D-glycerate + NAD(+)  (intracellular)
   Genes: i02_1181

13. D-Glycerate:NADP+ 2-oxidoreductase, EC 1.1.1.79, 1.1.1.81, 1.1.1.92
   H(+) + 3-hydroxypyruvate + NADPH <=> D-glycerate + NADP(+)  (intracellular)
   Genes: i02_1181

14. R08558, EC 1.1.1.-, 1.1.1.1
   H(+) + betaine aldehyde + NADPH <=> NADP(+) + choline  (intracellular)
   Genes: i02_0416

15. choline:acceptor 1-oxidoreductase, EC 1.1.99.1
   choline + an oxidized electron acceptor <=> AH2 + betaine aldehyde  (intracellular)
   Genes: i02_0416

16. R08557, EC 1.1.1.-, 1.1.1.1, 1.1.99.1
   H(+) + NADH(2-) + betaine aldehyde <=> NAD(+) + choline  (intracellular)
   Genes: i02_0416

17. L-threonine:NAD+ oxidoreductase, EC 1.1.1.103
   2 H(+) + NADH(2-) + L-2-amino-3-oxobutanoate <=> L-threonine zwitterion + NAD(+)  (intracellular)
   Genes: i02_4105

18. dihydrolipoylprotein:NAD+ oxidoreductase, EC 1.8.1.4
   H(+) + NADH(2-) + lipoylprotein <=> dihydrolipoylprotein + NAD(+)  (intracellular)
   Genes: i02_0132 or i02_4620

19. S-aminomethyldihydrolipoylprotein:(6S)-tetrahydrofolate aminomethyltransferase (ammonia-forming), EC 2.1.2.10
   NH4(+) + dihydrolipoylprotein + (6R)-5,10-methylenetetrahydrofolate <=> (6S)-5,6,7,8-tetrahydrofolate + S(8)-aminomethyldihydrolipoylprotein  (intracellular)
   Genes: i02_3205 or i02_2868

20. glycine:lipoylprotein oxidoreductase (decarboxylating and acceptor-aminomethylating), EC 1.4.4.2
   CO(2) + S(8)-aminomethyldihydrolipoylprotein <=> glycine + lipoylprotein  (intracellular)
   Genes: i02_3203

21. L-Allothreonine acetaldehyde-lyase, EC 4.1.2.48, 4.1.2.49, 4.1.2.5
   glycine + acetaldehyde <=> L-allothreonine zwitterion  (intracellular)
   Genes: i02_0919

22. 5,10-Methylenetetrahydrofolate:glycine hydroxymethyltransferase, EC 2.1.2.1
   (6R)-5,10-methylenetetrahydrofolate + H2O + glycine <=> L-serine + (6S)-5,6,7,8-tetrahydrofolate  (intracellular)
   Genes: i02_2868 or i02_3205

23. O-phospho-L-serine phosphohydrolase, EC 3.1.3.2, 3.1.3.26, 3.1.3.3, 3.1.3.8
   H2O + O-phospho-L-serine <=> L-serine + phosphate  (intracellular)
   Genes: i02_4985

24. L-serine ammonia-lyase, EC 4.2.1.13, 4.3.1.15, 4.3.1.17, 4.3.1.19
   NH4(+) + pyruvate <=> L-serine  (intracellular)
   Genes: i02_2039 or i02_3089 or i02_3558 or i02_3563 or i02_4285

25. CDP-diacylglycerol:L-serine 3-phosphatidyltransferase, EC 2.7.8.8
   H(+) + CMP + 3-sn-phosphatidyl-L-serine <=> a CDP-diacylglycerol + L-serine  (intracellular)
   Genes: i02_2906

26. L-serine hydro-lyase [adding 1-C-(indol-3-yl)glycerol 3-phosphate; L-tryptophan and glyceraldehyde-3-phosphate-forming], EC 4.2.1.20
   H2O + D-glyceraldehyde 3-phosphate + L-tryptophan zwitterion <=> L-serine + (1S,2R)-1-C-(indol-3-yl)glycerol 3-phosphate(2-)  (intracellular)
   Genes: i02_1557 or i02_1558

27. L-Serine:glyoxylate aminotransferase, EC 2.6.1.45
   L-serine + glyoxylate <=> glycine + 3-hydroxypyruvate  (intracellular)
   Genes: i02_2868

28. L-threonine acetaldehyde-lyase (glycine-forming), EC 4.1.2.48, 4.1.2.5
   glycine + acetaldehyde <=> L-threonine zwitterion  (intracellular)
   Genes: i02_0919

29. L-threonine ammonia-lyase (2-oxobutanoate-forming), EC 4.3.1.19
   NH4(+) + 2-oxobutanoate <=> L-threonine zwitterion  (intracellular)
   Genes: i02_3563 or i02_4285

30. O-phospho-L-homoserine phosphate-lyase (adding water;L-threonine-forming), EC 4.2.3.1, 4.2.99.2
   O-phosphonato-L-homoserine(2-) + H2O <=> L-threonine zwitterion + phosphate  (intracellular)
   Genes: i02_0003

31. Acetyl-CoA:glycine C-acetyltransferase, EC 2.3.1.29, 2.3.1.37
   H(+) + CoA + L-2-amino-3-oxobutanoate <=> acetyl-CoA(4-) + glycine  (intracellular)
   Genes: i02_4106

32. 3-Phosphoserine:2-oxoglutarate aminotransferase, EC 2.6.1.52
   2-oxoglutarate + O-phospho-L-serine <=> 3-phospho-hydroxypyruvate + L-glutamate  (intracellular)
   Genes: i02_0957

33. D-serine ammonia-lyase, EC 4.3.1.18
   NH4(+) + pyruvate <=> D-serine zwitterion  (intracellular)
   Genes: i02_2699

Genes: i02_0798, i02_4101, i02_4995, i02_0416, i02_0417, i02_0604, i02_3568, i02_3127, i02_3214, i02_0919, i02_0001, i02_4485, i02_4579, i02_0957, i02_4985, i02_2868, i02_3205, i02_3563, i02_4285, i02_0003, i02_4105, i02_4106, i02_3891, i02_2039, i02_3089, i02_3558, i02_0002, i02_3203, i02_2699, i02_1181, i02_0132, i02_4620, i02_2906, i02_1557, i02_1558, i02_4346, i02_4565

Subsystem: Glycine, serine and threonine metabolism